568813.3 (emmamglass/PATHGENN): D-Glutamine and D-glutamate metabolism
Organism: Streptococcus suis SC84
3 reactions and 4 genes.
The model file names no subsystems; reactions are grouped by the subsystem or pathway that their identifiers have in BiGG, VMH, KEGG or MetaCyc, so a group may be only a fragment of its pathway.
Gene identifiers with a prefix, such as ssb:SSUBM407_1603, appear to be sequence matches in KEGG and can belong to other species.

1. UDP-N-acetylmuramate:L-alanine ligase (ADP-forming) (rxn02286_c), EC 6.3.2.8
   UDP-MurNAc + ATP + L-Alanine => UDP-N-acetylmuramoyl-L-alanine + ADP + Phosphate + H+  (cytosol)
   Genes: ssb:SSUBM407_1603 or metz:METMT2_0819

2. UDP-N-acetylmuramoyl-L-alanine:D-glutamate ligase(ADP-forming) (rxn02008_c), EC 6.3.2.9
   UDP-N-acetylmuramoyl-L-alanine + ATP + D-Glutamate => UDP-N-acetylmuramoyl-L-alanyl-D-glutamate + ADP + Phosphate + H+  (cytosol)
   Genes: ssb:SSUBM407_0417

3. Glutamate Racemase (rxn00193_c), EC 5.1.1.3
   L-Glutamate <=> D-Glutamate  (cytosol)
   Genes: ssb:SSUBM407_1591

Genes: ssb:SSUBM407_1603, metz:METMT2_0819, ssb:SSUBM407_1591, ssb:SSUBM407_0417